One subsystem of AGORA2 Escherichia coli KTE220, a genome-scale metabolic model of Escherichia coli KTE220, version 2.01: 5 reactions and 6 genes.

reaction | equation | compartment | EC | gene rule | PMID
6-phospho-3-hexuloisomerase | D-arabino-6-Phospho-hex-3-ulose ⇌ D-Fructose 6-phosphate | cytosol | 5.3.1.27 | WP_000339041.1 or (WP_001149592.1 or A17E_RS06125) | -
alpha,beta-Dihydroxyethyl-TPP:formaldehyde glycolaldehydetransferase | alpha,beta-Dihydroxyethyl-ThDP + formaldehyde ⇌ glycerone + proton + Thiamine diphosphate | cytosol | - | WP_000006816.1 | -
D-Xylulose-5-phosphate:formaldehyde glycolaldehydetransferase | formaldehyde + D-xylulose 5-phosphate(2-) ⇌ glycerone + Glyceraldehyde 3-phosphate | cytosol | - | WP_000006816.1 | -
formaldehyde dehydrogenase | hydroxymethylglutathione + Nicotinamide adenine dinucleotide ⇌ S-formylglutathionate(1-) + proton + Nicotinamide adenine dinucleotide - reduced | cytosol | 1.1.1, 1.1.1.284 | A17E_RS22780 or WP_000842109.1 | -
S-(hydroxymethyl)glutathione:NADP+ oxidoreductase | S-(hydroxymethyl)glutathione(1-) + Nicotinamide adenine dinucleotide phosphate ⇌ S-formylglutathionate(1-) + proton + Nicotinamide adenine dinucleotide phosphate - reduced | cytosol | 1.1.1.284 | A17E_RS22780 or WP_000842109.1 | -

Subsystem: Methane metabolism